# Cardiolipin Biosynthesis CL(15:1(9Z)/15:1(9Z)/18:0/24:1(11Z)) (SMP0011427, PW012285)

Organism: Saccharomyces cerevisiae
Category: Metabolic

## Description
The biosynthesis of cardiolipin (CL) begins in the endoplasmic reticulum. Glycerone phosphate interacts with an NADPH resulting in the release of NADP and glycerol 3-phosphate. Glycerol 3-phosphate reacts with glycerol-3-phosphate O-acyltransferase resulting in the release of 1-acyl-sn-glycerol 3-phosphate (lysophosphatidic acid or LysoPA). The resulting compound reacts with an acyl-CoA via lysophosphatidate acyltransferase, resulting in the release of a phosphatidic acid (PA or 1,2-diacyl-sn-glycerol 3-phosphate). Phosphatidic acid is transported to the mitochondrial outer membrane. Once in, it gets transported into the mitochondrial inner membrane. The phosphatidic acid reacts with cytidine triphosphate through a phosphatidate cytidyltransferase resulting in the release of a CDP-diacylglycerol (CDP-DG). The resulting compound reacts with a glycerol 3-phosphate through a CDP-diacylglycerol-glycerol-3-phosphate 3-phosphatidyltransferase resulting in the release of cytidine monophosphate and phosphatidylglycerophosphate (PGP). PGP reacts with phosphatidylglycerophosphatase GEP4 resulting in the release of phosphatidylglycerol (PG). PG reacts with a CDP-DG through a cardiolipin synthase resulting in the release of CL and cytidine monophosphate. Cardiolipin remodelling begins with the removal of an acyl chain to form 1-monolysocardiolipin (1-MLCL) via the lipase Cld1p. This is followed by the enzyme Taz1p transferring an acyl chain from a phospholipid (e.g. phosphatidylcholine) to reform cardiolipin.

## Proteins
Glycerol-3-phosphate O-acyltransferase 2 (GPT2, P36148); Glycerol-3-phosphate O-acyltransferase 1 (SCT1, P32784); acyl-CoA:lyso-phospholipid acyltransferase (ALE1, Q08548); Probable 1-acyl-sn-glycerol-3-phosphate acyltransferase (SLC1, P33333); Lipase 4 (TGL4, P36165); Lysophosphatidic acid:oleoyl-CoA acyltransferase 1 (LOA1, Q06508); Lipase 5 (TGL5, Q12043); CDP-diacylglycerol--glycerol-3-phosphate 3-phosphatidyltransferase (PGS1, P25578); Phosphatidate cytidylyltransferase, mitochondrial (TAM41, P53230); Phosphatidylglycerophosphatase GEP4, mitochondrial (GEP4, P38812); Protein UPS1, mitochondrial (UPS1, Q05776); Mitochondrial distribution and morphology protein 34 (MDM34, P53083); Phosphatidate cytidylyltransferase (CDS1, P38221); Mitochondrial distribution and morphology protein 35 (MDM35, O60200); Maintenance of mitochondrial morphology protein 1 (MMM1, P41800); Mitochondrial distribution and morphology protein 10 (MDM10, P18409); Mitochondrial distribution and morphology protein 12 (MDM12, Q92328); Cardiolipin synthase (CMP-forming) (CRD1, Q07560); lipase Cldp1 (CENPK1137D_3078, N1P9W4); transacylase Taz1p (CENPK1137D_1833, N1NWI7)

## Metabolites
(2E)-Hexadecenoyl-CoA; 1-MLCL(0:0/16:0/16:0/16:0); 1-palmitoylglycerol 3-phosphate; 2-MLCL(16:0/16:0/16:0/0:0); CDP-DG(15:1(9Z)/15:1(9Z)); CDP-DG(18:0/24:1(11Z)); CL(15:1(9Z)/15:1(9Z)/18:0/24:1(11Z)); Coenzyme A; Cytidine monophosphate; Cytidine triphosphate; Glycerol 3-phosphate; Glycerone phosphate; Hydrogen Ion; NADP; NADPH; PA(15:1(9Z)/15:1(9Z)); PG(15:1(9Z)/15:1(9Z)); PGP(15:1(9Z)/15:1(9Z)); Palmityl-CoA; Phosphate; Pyrophosphate; Water

## Reactions
1. Hydrogen Ion + Glycerone phosphate + NADPH => NADP + Glycerol 3-phosphate
2. (2E)-Hexadecenoyl-CoA + Glycerol 3-phosphate => Coenzyme A + 1-palmitoylglycerol 3-phosphate; enzyme: Glycerol-3-phosphate O-acyltransferase (GPT2, SCT1)
3. Palmityl-CoA + 1-palmitoylglycerol 3-phosphate => Coenzyme A + PA(15:1(9Z)/15:1(9Z)); enzyme: oleoyl-CoA: lysophosphatidate acyltransferase (LOA1, ALE1, TGL4, SLC1, TGL5)
4. Transport: PA(15:1(9Z)/15:1(9Z)) [Mitochondrial Outer Membrane] => PA(15:1(9Z)/15:1(9Z)) [Inner Membrane]; transporter: Ups1/Mdm35p heterodimer (UPS1, MDM35)
5. Transport: PA(15:1(9Z)/15:1(9Z)) [Endoplasmic Reticulum] => PA(15:1(9Z)/15:1(9Z)) [Mitochondrial Outer Membrane]; transporter: ERMES COMPLEX (MMM1, MDM12, MDM10, MDM34)
6. Cytidine triphosphate + Hydrogen Ion + PA(15:1(9Z)/15:1(9Z)) => CDP-DG(15:1(9Z)/15:1(9Z)) + Pyrophosphate; enzyme: Phosphatidate cytidylyltransferase (CDS1, TAM41); EC 2.7.7.41
7. CDP-DG(15:1(9Z)/15:1(9Z)) + Glycerol 3-phosphate => PGP(15:1(9Z)/15:1(9Z)) + Cytidine monophosphate + Hydrogen Ion; enzyme: CDP-diacylglycerol--glycerol-3-phosphate 3-phosphatidyltransferase (PGS1); EC 2.7.8.5
8. PGP(15:1(9Z)/15:1(9Z)) + Water => PG(15:1(9Z)/15:1(9Z)) + Phosphate; enzyme: Phosphatidylglycerophosphatase GEP4, mitochondrial (GEP4); EC 3.1.3.27
9. PG(15:1(9Z)/15:1(9Z)) + CDP-DG(18:0/24:1(11Z)) => Cytidine monophosphate + Hydrogen Ion + CL(15:1(9Z)/15:1(9Z)/18:0/24:1(11Z)); enzyme: Cardiolipin synthase (CMP-forming) (CRD1); EC 2.7.8.41
10. CL(15:1(9Z)/15:1(9Z)/18:0/24:1(11Z)) => CL(15:1(9Z)/15:1(9Z)/18:0/24:1(11Z)) (the change is not specified)
11. CL(15:1(9Z)/15:1(9Z)/18:0/24:1(11Z)) => 1-MLCL(0:0/16:0/16:0/16:0); enzyme: lipase Cldp1 (CENPK1137D_3078)
12. 1-MLCL(0:0/16:0/16:0/16:0) => 2-MLCL(16:0/16:0/16:0/0:0)
13. 2-MLCL(16:0/16:0/16:0/0:0) => 2-MLCL(16:0/16:0/16:0/0:0) (the change is not specified)
14. 2-MLCL(16:0/16:0/16:0/0:0) => CL(15:1(9Z)/15:1(9Z)/18:0/24:1(11Z)); enzyme: transacylase Taz1p (CENPK1137D_1833)